One subsystem of curated_model_2017_09_19_14:51:44 (gulermalaria/iPfal17_curation), a genome-scale metabolic model of an organism or community that the file does not name: 3 reactions.
The model file names no subsystems; reactions are grouped by the subsystem or pathway that their identifiers have in BiGG, VMH, KEGG or MetaCyc, so a group may be only a fragment of its pathway.

reaction | equation | compartment | EC | gene rule | PMID
Isoleucine transaminase | 2_Oxoglutarate + L_Isoleucine -> S 3 Methyl 2 oxopentanoate + L_Glutamate | cytoplasm | 2.6.1.42 | - | -
Leucine transaminase | 2_Oxoglutarate + L_Leucine <-> 4 Methyl 2 oxopentanoate + L_Glutamate | cytoplasm | 2.6.1.42, 2.6.1.6, 2.6.1.67 | - | -
Valine transaminase | 2_Oxoglutarate + L_Valine <-> 3 Methyl 2 oxobutanoate + L_Glutamate | cytoplasm | 2.6.1.42, 2.6.1.6 | - | -

Subsystem: Valine, leucine, and isoleucine metabolism